One subsystem of KBase model GCF_000196735.1, a genome-scale metabolic model of Bacillus amyloliquefaciens DSM 7 = ATCC 23350: 5 reactions and 8 genes.
The model file names no subsystems; reactions are grouped by the subsystem or pathway that their identifiers have in BiGG, VMH, KEGG or MetaCyc, so a group may be only a fragment of its pathway.

- Glucose-1-phosphate + TTP <=> PPi + dTDPglucose in the cytosol. dTTP:alpha-D-glucose-1-phosphate thymidylyltransferase (EC 2.7.7.24), encoded by BAMF_RS38920. KEGG R02328.
- dTDPglucose => H2O + dTDP-4-oxo-6-deoxy-D-glucose in the cytosol. dTDPglucose 4,6-hydro-lyase (EC 4.2.1.46), encoded by BAMF_RS38915 and BAMF_RS37055. KEGG R06513.
- H2O + Inositol 3-phosphate => Phosphate + L-Inositol in the cytosol. 1D-myo-Inositol 3-phosphate phosphohydrolase (EC 3.1.3.25), encoded by BAMF_RS28355 and BAMF_RS21240. KEGG R01187.
- ATP + D-Glucose <=> ADP + H+ + D-glucose-6-phosphate in the cytosol. ATP:D-glucose 6-phosphotransferase (EC 2.7.1.1, 2.7.1.2), encoded by BAMF_RS32560. KEGG R00299.
- NADP + dTDP-rhamnose <=> NADPH + H+ + dTDP-4-oxo-L-rhamnose in the cytosol. dTDP-6-deoxy-L-mannose:NADP+ 4-oxidoreductase (EC 1.1.1.133), encoded by BAMF_RS38910 and BAMF_RS38905. KEGG R02777.

Genes: BAMF_RS38915, BAMF_RS37055, BAMF_RS38920, BAMF_RS28355, BAMF_RS21240, BAMF_RS32560, BAMF_RS38910, BAMF_RS38905

Subsystem: Streptomycin biosynthesis